Glycine Biosynthesis (SMP0398010)

Organism: Escherichia coli O127:H6 str. E2348/69
Category: Metabolite Pathway / Metabolic
Propagated by homology from SMP0000828

Summary
Glycine biosynthesis is dependent on L-serine. L-serine is enters the cell through transporters (serine / threonine:H+ symporter TdcC, serine/threonine: Na symporter , serine:H+ symporter SdaC) and then proceeds through reversible reaction with a tetrahydrofolic acid through a serine hydroxymethyltransferase enzyme in order to produce glycine, 5,10-methylene tetrahydrofolate and water. 5,10-methylene tetrahydrofolate is a major source of one-carbon units used in other metabolic pathways.

References
PMID 6300791, PMID 9205837, PMID 9278503, PMID 11206551, PMID 11258796, PMID 18245285, PMID 8026499, PMID 16738553